Cell wall biosynthesis in Bifidobacterium asteroides PRL2011
Subsystem of AGORA2 Bifidobacterium asteroides PRL2011, a genome-scale metabolic model of Bifidobacterium asteroides PRL2011, version 2.01. It holds 34 reactions and 16 genes.

- N-Acetyl-beta-D-mannosaminyl-1,4-N-acetyl-D- glucosaminyldiphosphoundecaprenol + 45 CDPglycerol <-> 45 CMP + 45 H+ + Prenol-45n teichoic acid in the cytosol. CDP-glycerol polyglycerophosphate glycerophosphotransferase, no gene assigned.
- 45 D-alanine + 45 ATP + Prenol-45n teichoic acid -> 45 AMP + 45 H2O + 45 Diphosphate + Prenol-45n teichoic acid-alanine substituted in the cytosol. D-alanine-polyphosphoribitol ligase, no gene assigned.
- Peptidoglycan polymer (n-1 subunits) + Prenol-45n teichoic acid-alanine substituted <-> glycerol teichoic acid (n=45), linked, D-ala substituted + Undecaprenyl phosphate in the cytosol. Teichoic acid D-alanine substituted export, encoded by (BAST_RS01430 or BAST_RS04635) and unknown gene.
- UDP-N-acetyl-alpha-D-glucosamine(2-) + Undecaprenyl phosphate -> UMP + Undecaprenyl diphospho N-acetyl-glucosamine in the cytosol. UDP-N-acetylglucosamine:undecaprenylphosphate N-acetylglucosamine -1-phosphate transferase (EC 2.7.8.33), encoded by BAST_RS06265.
- H2O + 30 UDP-N-acetyl-D-galactosamine(2-) + 30 UDPglucose <-> minor teichoic acid (acetylgalactosamine glucose phosphate, n=30) + 30 UDP + 30 UMP in the cytosol. Minor teichoic acid synthesis (n=30), no gene assigned.
- UDP-N-acetylmuramoyl-L-alanyl-gamma-D-glutamyl-L-lysyl-D-alanyl-D-alanine + Undecaprenyl phosphate -> Undecaprenyl-diphospho-N-acetylmuramoyl-L-alanyl-gamma-D-glutamyl-L-lysyl-D-alanyl-D-alanine + UMP in the cytosol. phospho-N-acetylmuramoyl-pentapeptide-transferase (gamma-glutamate) (EC 2.7.8.13), encoded by BAST_RS02780.
- Undecaprenyl-diphospho-N-acetylmuramoyl-L-alanyl-gamma-D-glutamyl-L-lysyl-D-alanyl-D-alanine + UDP-N-acetyl-alpha-D-glucosamine(2-) -> H+ + Undecaprenyl-diphospho-N-acetylmuramoyl-(N-acetylglucosamine)-L-alanyl-gamma-D-glutamyl-L-lysyl-D-alanyl-D-alanine + UDP in the cytosol. UDP-N-acetylglucosamine-N-acetylmuramyl-(pentapeptide)pyrophosphoryl-undecaprenol N-acetylglucosamine transferase (EC 2.4.1.227), encoded by BAST_RS02795.
- ATP + Ammonium + Undecaprenyl-diphospho-N-acetylmuramoyl-(N-acetylglucosamine)-L-alanyl-gamma-D-glutamyl-L-lysyl-D-alanyl-D-alanine -> ADP + H+ + phosphate + Undecaprenyl-diphospho-N-acetylmuramoyl-(N-acetylglucosamine)-L-alanyl-D-isoglutaminyl-L-lysyl-D-alanyl-D-alanine in the cytosol. glutamine synthetase (uaaGgla) (EC 6.3.1.2), encoded by BAST_RS05450 or BAST_RS02695.
- Undecaprenyl phosphate + UDP-N-acetylmuramoyl-L-alanyl-D-glutamyl-meso-2,6-diaminopimeloyl-D-alanyl-D-alanine -> Undecaprenyl-diphospho-N-acetylmuramoyl-L-alanyl-D-glutamyl-meso-2,6-diaminopimeloyl-D-alanyl-D-alanine + UMP in the cytosol. phospho-N-acetylmuramoyl-pentapeptide-transferase (meso-2,6-diaminopimelate) (EC 2.7.8.13), encoded by BAST_RS02780.
- UDP-N-acetyl-alpha-D-glucosamine(2-) + Undecaprenyl-diphospho-N-acetylmuramoyl-L-alanyl-D-glutamyl-meso-2,6-diaminopimeloyl-D-alanyl-D-alanine -> H+ + Undecaprenyl-diphospho-N-acetylmuramoyl-(N-acetylglucosamine)-L-ala-D-glu-meso-2,6-diaminopimeloyl-D-ala-D-ala + UDP in the cytosol. UDP-N-acetylglucosamine-N-acetylmuramyl-(pentapeptide)pyrophosphoryl-undecaprenol N-acetylglucosamine transferase (EC 2.4.1.227), encoded by BAST_RS02795.
- ATP + Ammonium + Undecaprenyl-diphospho-N-acetylmuramoyl-(N-acetylglucosamine)-L-ala-D-glu-meso-2,6-diaminopimeloyl-D-ala-D-ala -> ADP + H+ + phosphate + Undecaprenyl-diphospho-N-acetylmuramoyl-(N-acetylglucosamine)-L-alanyl-D-glutaminyl-meso-2,6-diaminopimeloyl-D-alanyl-D-alanine in the cytosol. glutamine synthetase (uaagmda) (EC 6.3.1.2), encoded by BAST_RS02695 or BAST_RS05450.
- Peptidoglycan polymer (n-1 subunits) + H+ + Undecaprenyl-diphospho-N-acetylmuramoyl-(N-acetylglucosamine)-L-ala-D-glu-meso-2,6-diaminopimeloyl-D-ala-D-ala -> Peptidoglycan polymer (n subunits) + CO2 + Undecaprenyl diphosphate in the cytosol. Peptidoglycan subunit synthesis, encoded by BAST_RS02085 or BAST_RS07820.
- H2O + Undecaprenyl diphosphate -> H+ + phosphate + Undecaprenyl phosphate in the cytosol. undecaprenyl-diphosphatase (EC 3.6.1.27), encoded by BAST_RS04155.
- Peptidoglycan polymer (n-1 subunits) + Prenol-45n teichoic acid-glucose substituted <-> glycerol teichoic acid (n=45), linked, glucose substituted + Undecaprenyl phosphate in the cytosol. Teichoic acid glucose substituted export, encoded by (BAST_RS01430 or BAST_RS04635) and unknown gene.
- Peptidoglycan polymer (n-1 subunits) + Prenol-45n teichoic acid <-> glycerol teichoic acid (n=45), linked, unsubstituted + Undecaprenyl phosphate in the cytosol. Teichoic acid unsubstituted export, encoded by (BAST_RS04635 or BAST_RS01430) and unknown gene.
- Prenol-45n teichoic acid + 45 UDPglucose <-> 45 H+ + Prenol-45n teichoic acid-glucose substituted + 45 UDP in the cytosol. Polyglycerol-phosphate alpha-glucosyltransferase, no gene assigned.
- Acetyl-CoA + D-Glucosamine 1-phosphate -> N-Acetyl-D-glucosamine 1-phosphate + CoA + H+ in the cytosol. glucosamine-1-phosphate N-acetyltransferase (EC 2.3.1.157), encoded by BAST_RS03570 and BAST_RS03570.
- ATP + Ammonium + Undecaprenyl-diphospho-N-acetylmuramoyl-(N-acetylglucosamine)-L-alanyl-D-glutamyl-L-lysyl-D-alanyl-D-alanine -> ADP + H+ + phosphate + Undecaprenyl-diphospho-N-acetylmuramoyl-(N-acetylglucosamine)-L-alanyl-D-glutaminyl-L-lysyl-D-alanyl-D-alanine in the cytosol. glutamine synthetase (uaaAgld) (EC 6.3.1.2), encoded by BAST_RS02695 or BAST_RS05450.
- D-Glucosamine 1-phosphate <-> D-Glucosamine 6-phosphate in the cytosol. phosphoglucosamine mutase (EC 5.4.2.10), encoded by BAST_RS02225.
- Myristoyllipoteichoic acid (n=24), linked, unsubstituted + 24 UDP-N-acetyl-alpha-D-glucosamine(2-) <-> 24 H+ + Myristoyllipoteichoic acid (n=24), linked, N-acetyl-D-glucosamine + 24 UDP in the cytosol. myristoyl-lipoteichoic acid synthesis (n=24), linked, N-acetylglucosamine substituted (EC 2.7.8.-), encoded by BAST_RS06265.
- Palmitoyllipoteichoic acid (n=24), linked, unsubstituted + 24 UDP-N-acetyl-alpha-D-glucosamine(2-) <-> 24 H+ + Palmitoyllipoteichoic acid (n=24), linked, N-acetyl-D-glucosamine + 24 UDP in the cytosol. palmitoyl-lipoteichoic acid synthesis (n=24), linked, N-acetylglucosamine substituted (EC 2.7.8.-), encoded by BAST_RS06265.
- Stearoyllipoteichoic acid (n=24), linked, unsubstituted + 24 UDP-N-acetyl-alpha-D-glucosamine(2-) <-> 24 H+ + Stearoyllipoteichoic acid (n=24), linked, N-acetyl-D-glucosamine + 24 UDP in the cytosol. stearoyl-lipoteichoic acid synthesis (n=24), linked, N-acetylglucosamine substituted (EC 2.7.8.-), encoded by BAST_RS06265.
- Anteisopentadecanoyllipoteichoic acid (n=24), linked, unsubstituted + 24 UDP-N-acetyl-alpha-D-glucosamine(2-) <-> Anteisopentadecanoyllipoteichoic acid (n=24), linked, N-acetyl-D-glucosamine + 24 H+ + 24 UDP in the cytosol. anteisopentadecanoyl-lipoteichoic acid synthesis (n=24), linked, N-acetylglucosamine substituted (EC 2.7.8.-), encoded by BAST_RS06265.
- Anteisoheptadecanoyllipoteichoic acid (n=24), linked, unsubstituted + 24 UDP-N-acetyl-alpha-D-glucosamine(2-) <-> Anteisoheptadecanoyllipoteichoic acid (n=24), linked, N-acetyl-D-glucosamine + 24 H+ + 24 UDP in the cytosol. anteisoheptadecanoyl-lipoteichoic acid synthesis (n=24), linked, N-acetylglucosamine substituted (EC 2.7.8.-), encoded by BAST_RS06265.
- Isotetradecanoyllipoteichoic acid (n=24), linked, unsubstituted + 24 UDP-N-acetyl-alpha-D-glucosamine(2-) <-> 24 H+ + Isotetradecanoyllipoteichoic acid (n=24), linked, N-acetyl-D-glucosamine + 24 UDP in the cytosol. isotetradecanoyl-lipoteichoic acid synthesis (n=24), linked, N-acetylglucosamine substituted (EC 2.7.8.-), encoded by BAST_RS06265.
- Isopentadecanoyllipoteichoic acid (n=24), linked, unsubstituted + 24 UDP-N-acetyl-alpha-D-glucosamine(2-) <-> 24 H+ + Isopentadecanoyllipoteichoic acid (n=24), linked, N-acetyl-D-glucosamine + 24 UDP in the cytosol. isopentadecanoyl-lipoteichoic acid synthesis (n=24), linked, N-acetylglucosamine substituted (EC 2.7.8.-), encoded by BAST_RS06265.
- Isohexadecanoyllipoteichoic acid (n=24), linked, unsubstituted + 24 UDP-N-acetyl-alpha-D-glucosamine(2-) <-> 24 H+ + Isohexadecanoyllipoteichoic acid (n=24), linked, N-acetyl-D-glucosamine + 24 UDP in the cytosol. isohexadecanoyl-lipoteichoic acid synthesis (n=24), linked, N-acetylglucosamine substituted (EC 2.7.8.-), encoded by BAST_RS06265.
- Isoheptadecanoyllipoteichoic acid (n=24), linked, unsubstituted + 24 UDP-N-acetyl-alpha-D-glucosamine(2-) <-> 24 H+ + Isoheptadecanoyllipoteichoic acid (n=24), linked, N-acetyl-D-glucosamine + 24 UDP in the cytosol. isoheptadecanoyl-lipoteichoic acid synthesis (n=24), linked, N-acetylglucosamine substituted (EC 2.7.8.-), encoded by BAST_RS06265.
- H+ + NADPH + UDP-N-acetyl-3-O-(1-carboxyvinyl)-D-glucosamine -> NADP+ + UDP-N-acetylmuramate in the cytosol. UDP-N-acetylenolpyruvoylglucosamine reductase (EC 1.1.1.158), encoded by BAST_RS07030.
- L-alanine + ATP + UDP-N-acetylmuramate -> ADP + H+ + phosphate + UDP-N-acetylmuramoyl-L-alanine in the cytosol. UDP-N-acetylmuramoyl-L-alanine synthetase (EC 6.3.2.8), encoded by BAST_RS02800.
- ATP + D-Glutamate + UDP-N-acetylmuramoyl-L-alanine -> ADP + H+ + phosphate + UDP-N-acetylmuramoyl-L-alanyl-D-glutamate in the cytosol. UDP-N-acetylmuramoyl-L-alanyl-D-glutamate synthetase (EC 6.3.2.9), encoded by BAST_RS02785.
- meso-2,6-Diaminoheptanedioate + ATP + UDP-N-acetylmuramoyl-L-alanyl-D-glutamate -> ADP + H+ + phosphate + UDP-N-acetylmuramoyl-L-alanyl-D-gamma-glutamyl-meso-2,6-diaminopimelate in the cytosol. UDP-N-acetylmuramoyl-L-alanyl-D-glutamyl-meso-2,6-diaminopimelate synthetase (EC 6.3.2.13), encoded by BAST_RS02770.
- D-Alanyl-D-alanine + ATP + UDP-N-acetylmuramoyl-L-alanyl-D-gamma-glutamyl-meso-2,6-diaminopimelate -> ADP + H+ + phosphate + UDP-N-acetylmuramoyl-L-alanyl-D-glutamyl-meso-2,6-diaminopimeloyl-D-alanyl-D-alanine in the cytosol. UDP-N-acetylmuramoyl-L-alanyl-D-glutamyl-meso-2,6-diaminopimeloyl-D-alanyl-D-alanine synthetase (EC 6.3.2.15), no gene assigned.
- Farnesyl diphosphate + 8 Isopentenyl diphosphate -> 8 Diphosphate + Undecaprenyl diphosphate in the cytosol. Undecaprenyl diphosphate synthase (EC 2.5.1.31), no gene assigned.